EMBL GEMs Edwardsiella anguillarum ET080813: genome-scale metabolic model of Edwardsiella anguillarum ET080813
Built automatically with CarveMe from the RefSeq genome (Machado et al. 2018, PMID 30192979).

The model has 2416 reactions, 1583 metabolites and 1135 genes. Metabolites by compartment: cytosol 871, periplasm 402, extracellular space 310.
The model file names no subsystems; reactions are grouped by the subsystem or pathway that their identifiers have in BiGG, VMH, KEGG or MetaCyc, so a group may be only a fragment of its pathway.

Subsystems (reactions, genes):
- Exchange and demand reactions: 305, 0
- Transport, Inner Membrane: 266, 160
- Transport, Outer Membrane Porin: 256, 7
- Glycerophospholipid metabolism: 223, 23
- Cofactor and Prosthetic Group Biosynthesis: 159, 160
- Nucleotide Salvage Pathway: 127, 85
- Cell Envelope Biosynthesis: 122, 50
- Alternate Carbon Metabolism: 119, 100
- Transport: 88, 103
- Transport, extracellular: 67, 54
- Lipopolysaccharide Biosynthesis / Recycling: 58, 48
- Inorganic Ion Transport and Metabolism: 58, 51
- Oxidative Phosphorylation: 56, 81
- Transport, Outer Membrane: 42, 15
- Membrane Lipid Metabolism: 40, 24
- Murein Recycling: 33, 34
- Arginine and proline metabolism: 25, 26
- Glycolysis / Gluconeogenesis: 25, 38
- Purine and Pyrimidine Biosynthesis: 24, 23
- Tyrosine, Tryptophan, and Phenylalanine Metabolism: 21, 24
- Valine, leucine, and isoleucine metabolism: 16, 21
- Methionine Metabolism: 15, 17
- Threonine and Lysine Metabolism: 15, 21
- Pyruvate metabolism: 13, 19
- Murein Biosynthesis: 13, 11
- Citric Acid Cycle: 13, 24
- Cysteine Metabolism: 13, 21
- Nitrogen metabolism: 12, 13
- Glycine and Serine Metabolism: 12, 15
- Pentose phosphate pathway: 12, 14
- Reactions with no subsystem: 10, 15
- Histidine metabolism: 10, 10
- Folate Metabolism: 10, 10
- Alanine and Aspartate Metabolism: 9, 11
- 4 hydroxyphenylacetate catabolism: 8, 10
- Glutamate metabolism: 7, 10
- Energy Metabolism: 6, 9
- Anaplerotic Reactions: 6, 8
- Methylglyoxal Metabolism: 5, 8
- Aromatic Compounds Degradation, B Ketoadipate pathway: 4, 2
- Carbohydrates and related molecules: 4, 1
- NAD Metabolism: 4, 2
- Amino acids and related molecules: 3, 3
- Amino Acid Metabolism: 3, 3
- Glycerolipid metabolism: 3, 3
- Putative Transporters: 3, 3
- Glycine, serine, alanine, and threonine metabolism: 3, 3
- Aromatic Acid Breakdown: 2, 4
- Fatty Acid Degradation: 2, 1
- Sulfur metabolism: 2, 1
- Glycine, serine and threonine metabolism: 2, 1
- Butanoate metabolism: 2, 2
- Aromatic Compounds Degradation, Toluene Pathway: 2, 1
- Nucleotides: 2, 1
- Lysine metabolism: 2, 1
- Fatty Acid Metabolism: 2, 0
- Glyoxylate Metabolism: 2, 1
- Nitrite metabolism: 2, 2
- Tyrosine metabolism: 2, 4
- Central Metabolism: 2, 3
- Oxidoreduction of electron transfer metabolites: 2, 14
- Biomass and maintenance functions: 2, 4
- Gluconeogenesis: 2, 1
- Respiration: 2, 1
- Aromatic Compound degradation: 2, 1
- Vitamins and Cofactor Biosynthesis: 1, 1
- ATP-driven transport: 1, 4
- ARG transport: 1, 1
- Starch and sucrose metabolism: 1, 1
- Other Amino Acid Metabolism: 1, 2
- Alternate Carbon and Nitrogen source, Amines and Polyamines Metabolism: 1, 1
- Fatty acid activation: 1, 1
- Methane metabolism: 1, 2
- Iron uptake and metabolism: 1, 3
- Glyoxylate and dicarboxylate metabolism: 1, 1
- Calvin cycle/Pentose phosphate pathway: 1, 1
- Nucleotide Metabolism: 1, 1
- Polyprenyl Metabolism: 1, 1
- Photosynthesis: 1, 2
- Inositol phosphate metabolism: 1, 0
- 1 2 Propanediol Catabolism: 1, 0
- Inositol Metabolism: 1, 1
- Pyrimidine metabolism: 1, 1
- Nitrate Reduction Pathway: 1, 3
- TCA cycle: 1, 2
- Vitamin B6 metabolism: 1, 1
- Raffinose Metabolism: 1, 1
- Alternate Carbon source: 1, 1
- Pentose and glucuronate interconversions: 1, 1
- Fructose and mannose metabolism: 1, 1
- Secondary transporters: 1, 1
- Alanine, aspartate and glutamate metabolism: 1, 0
- SUCC transport: 1, 1
- FUM transport: 1, 3
- Phosphate and sulfur: 1, 1
- Sulfur Cysteine and methionine metabolism: 1, 0
- Cofactor and Prosthetic Group Metabolism: 1, 4
- Thiamine metabolism: 1, 0
- Tryptophan metabolism: 1, 2

Biomass reaction Biomass reaction: 0.000215957 10-Formyltetrahydrofolate + 0.497466 L-Alanine + 0.000215957 S-Adenosyl-L-methionine + 0.286451 L-Arginine + 0.233442 L-Asparagine + 0.233442 L-Aspartate + 52.4155 ATP + 0.00504062 Calcium + 0.00504062 Chloride + 0.000557809 Coenzyme A + 9.68419e-05 Co2+ + 0.129292 CTP + 0.000686609 Cu2+ + 0.0886878 L-Cysteine + 0.0253397 DATP + 0.0261638 DCTP + 0.0261638 DGTP + 0.0253397 DTTP + 0.000215957 Flavin adenine dinucleotide oxidized + 0.00650293 Fe2+ + 0.00756142 Fe3+ + 0.254849 L-Glutamine + 0.254849 L-Glutamate + 0.59329 Glycine + 0.208303 GTP + 47.0666 H2O + 0.0917461 L-Histidine + 0.281354 L-Isoleucine + 0.189029 Potassium + 0.436303 L-Leucine + 0.332324 L-Lysine + 0.148832 L-Methionine + 0.00840103 Magnesium + 0.000215957 5,10-Methylenetetrahydrofolate + 0.000669178 Mn2+ + 9.68419e-05 Menaquinol 8 + 0.00177318 Nicotinamide adenine dinucleotide + 0.000432883 Nicotinamide adenine dinucleotide phosphate + 0.179414 L-Phenylalanine + 0.214074 L-Proline + 0.000215957 Pyridoxal 5'-phosphate + 0.000215957 Riboflavin + 0.208977 L-Serine + 0.004201 Sulfate + 0.000215957 5,6,7,8-Tetrahydrofolate + 0.000215957 Thiamine diphosphate + 0.245675 L-Threonine + 0.0550478 L-Tryptophan + 0.133541 L-Tyrosine + 0.0968419 Undecaprenyl-diphospho-N-acetylmuramoyl-(N-acetylglucosamine)-L-ala-D-glu-meso-2,6-diaminopimeloyl-D-ala-D-ala + 0.139553 UTP + 0.409798 L-Valine + 0.000330231 Zinc => 52.2462 ADP + 52.2462 H+ + 52.242 Phosphate + 0.749462 Diphosphate